One subsystem of SRR9220163.asm1 (Gibbons-Lab/2021_microbiome_course_data), a genome-scale metabolic model of an organism or community that the file does not name: 7 reactions and 4 genes.
The model file names no subsystems; reactions are grouped by the subsystem or pathway that their identifiers have in BiGG, VMH, KEGG or MetaCyc, so a group may be only a fragment of its pathway.

1. Hydroxymethylglutaryl CoA reductase, EC 1.1.1.34
   CoA + R Mevalonate + 2 NADP+ <-> 2 H+ + Hydroxymethylglutaryl CoA + 2 NADPH  (cytosol)
   Genes: k141_48_48

2. Mevalonate kinase  atp, EC 2.7.1.36
   ATP + R Mevalonate -> R 5 Phosphomevalonate + ADP + H+  (cytosol)
   Genes: k141_56_28

3. Phosphomevalonate kinase, EC 2.7.4.2
   R 5 Phosphomevalonate + ATP -> R 5 Diphosphomevalonate + ADP  (cytosol)
   Genes: k141_56_30

4. Diphosphomevalonate decarboxylase, EC 4.1.1.33
   R 5 Diphosphomevalonate + ATP -> ADP + CO2 + Isopentenyl diphosphate + Phosphate  (cytosol)
   Genes: k141_56_29

5. Mevalonate kinase  ctp, EC 2.7.1.36
   CTP + R Mevalonate -> R 5 Phosphomevalonate + CDP + H+  (cytosol)
   Genes: k141_56_28

6. Mevalonate kinase  gtp, EC 2.7.1.36
   GTP + R Mevalonate -> R 5 Phosphomevalonate + GDP + H+  (cytosol)
   Genes: k141_56_28

7. Mevalonate kinase  utp, EC 2.7.1.36
   R Mevalonate + UTP -> R 5 Phosphomevalonate + H+ + UDP  (cytosol)
   Genes: k141_56_28

Genes: k141_56_29, k141_48_48, k141_56_28, k141_56_30

Subsystem: Sterol Biosynthesis